reduced_model_S20 (LewisLabUCSD/iCHO3K): TRANSPORT, ENDOPLASMIC RETICULAR
Organism: an organism or community that the file does not name
124 reactions and 35 genes.

1. acetyl-coa transport (ACCOAtr)
   acetyl-coa [cytosol] <-> acetyl-coa [endoplasmic reticulum]
   Genes: Slc33a1

2. S-Adenosyl-L-homocysteine intracellular diffusion (AHCYStr)
   s-adenosyl-l-homocysteine [cytosol] <-> s-adenosyl-l-homocysteine [endoplasmic reticulum]

3. S-Adenosyl-L-methionine intracellular diffusion (AMETr)
   s-adenosyl-l-methionine [cytosol] <-> s-adenosyl-l-methionine [endoplasmic reticulum]

4. fatty acyl-CoA transport via diffusion (ARACHCOAtr)
   arachidyl coenzyme a [cytosol] <-> arachidyl coenzyme a [endoplasmic reticulum]
   Genes: Slc27a1 or Slc27a4 or Cd36

5. Carnitine O-Acetyltransferase (HMR_2838)
   CoA + eicosanoylcarnitine <-> arachidyl coenzyme a + l-carnitine  (endoplasmic reticulum)
   Genes: Crat

6. HMR 2817 (HMR_2817)
   l-carnitine [cytosol] + o-octadecanoyl-r-carnitine [endoplasmic reticulum] <-> l-carnitine [endoplasmic reticulum] + stearoylcarnitine [cytosol]
   Genes: LOC100755796

7. Carnitine O-Acetyltransferase (HMR_2819)
   CoA + o-octadecanoyl-r-carnitine <-> l-carnitine + stearoyl-coa (n-c18:0coa)  (endoplasmic reticulum)
   Genes: Crat

8. HMR 2821 (HMR_2821)
   l-carnitine [cytosol] + l-oleoylcarnitine [endoplasmic reticulum] <-> l-carnitine [endoplasmic reticulum] + octadecenoyl carnitine [cytosol]
   Genes: LOC100755796

9. HMR_2823
   l-carnitine [cytosol] + Vaccenyl carnitine [endoplasmic reticulum] <-> l-carnitine [endoplasmic reticulum] + Vaccenyl carnitine [cytosol]
   Genes: LOC100755796

10. Carnitine O-Acetyltransferase (HMR_2824)
   CoA + Vaccenyl carnitine <-> cis-vaccenoyl CoA + l-carnitine  (endoplasmic reticulum)
   Genes: Crat

11. Carnitine O-Acetyltransferase (HMR_2827)
   CoA + l-oleoylcarnitine <-> l-carnitine + octadecenoyl-coa (n-c18:1coa)  (endoplasmic reticulum)
   Genes: Crat

12. HMR_2837
   l-carnitine [cytosol] + eicosanoylcarnitine [endoplasmic reticulum] <-> l-carnitine [endoplasmic reticulum] + arachidyl carnitine [cytosol]
   Genes: LOC100755796

13. HMR_2839
   l-carnitine [cytosol] + eicosenoylcarnitine(9) [endoplasmic reticulum] <-> l-carnitine [endoplasmic reticulum] + eicosenoylcarnitine(9) [cytosol]
   Genes: LOC100755796

14. Carnitine O-Acetyltransferase (HMR_2840)
   11-cis-eicosenoyl-coa + l-carnitine <-> CoA + eicosenoylcarnitine(9)  (endoplasmic reticulum)
   Genes: Crat

15. HMR 2851 (HMR_2851)
   l-carnitine [cytosol] + docosanoylcarnitine [endoplasmic reticulum] <-> l-carnitine [endoplasmic reticulum] + docosanoylcarnitine [cytosol]
   Genes: LOC100755796

16. Carnitine O-Acetyltransferase (HMR_2852)
   CoA + docosanoylcarnitine <-> docosanoyl coenzyme a + l-carnitine  (endoplasmic reticulum)
   Genes: Crat

17. HMR_2853
   l-carnitine [cytosol] + docosenoylcarnitine [endoplasmic reticulum] <-> l-carnitine [endoplasmic reticulum] + docosenoylcarnitine [cytosol]
   Genes: LOC100755796

18. Carnitine O-Acetyltransferase (HMR_2854)
   Docosenoyl-CoA + l-carnitine <-> CoA + docosenoylcarnitine  (endoplasmic reticulum)
   Genes: Crat

19. HMR 2857 (HMR_2857)
   l-carnitine [cytosol] + octadecatrienoylcarnitine [endoplasmic reticulum] <-> l-carnitine [endoplasmic reticulum] + octadecatrienoylcarnitine [cytosol]
   Genes: LOC100755796

20. Carnitine O-Acetyltransferase (HMR_2859)
   CoA + octadecatrienoylcarnitine <-> l-carnitine + (9Z,12Z,15Z-Octadecatrienoyl) coenzyme A  (endoplasmic reticulum)
   Genes: Crat

21. HMR 2861 (HMR_2861)
   l-carnitine [endoplasmic reticulum] + stearidonyl carnitine [cytosol] <-> l-carnitine [cytosol] + 6z,9z,12z,15z-octadecatetraenoylcarnitine [endoplasmic reticulum]
   Genes: LOC100755796

22. HMR_2863
   l-carnitine [endoplasmic reticulum] + eicosatetranoyl carnitine [cytosol] <-> l-carnitine [cytosol] + 8z,11z,14z,17z-eicosatetraenoylcarnitine [endoplasmic reticulum]
   Genes: LOC100755796

23. HMR 2865 (HMR_2865)
   l-carnitine [endoplasmic reticulum] + O-timnodonyl-L-carnitine [cytosol] <-> l-carnitine [cytosol] + O-timnodonyl-L-carnitine [endoplasmic reticulum]
   Genes: LOC100755796

24. HMR_2867
   l-carnitine [endoplasmic reticulum] + clupanodonyl carnitine [cytosol] <-> l-carnitine [cytosol] + clupanodonyl carnitine [endoplasmic reticulum]
   Genes: LOC100755796

25. Carnitine O-Acetyltransferase (HMR_2868)
   clupanodonyl coa + l-carnitine <-> CoA + clupanodonyl carnitine  (endoplasmic reticulum)
   Genes: Crat

26. HMR_2869
   l-carnitine [cytosol] + docosahexaenoylcarnitine [endoplasmic reticulum] <-> l-carnitine [endoplasmic reticulum] + cervonyl carnitine [cytosol]
   Genes: LOC100755796

27. Carnitine O-Acetyltransferase (HMR_2862)
   stearidonyl coenzyme a + l-carnitine <-> CoA + 6z,9z,12z,15z-octadecatetraenoylcarnitine  (endoplasmic reticulum)
   Genes: Crat

28. Carnitine O-Acetyltransferase (HMR_2864)
   eicosatetranoyl coenzyme a + l-carnitine <-> CoA + 8z,11z,14z,17z-eicosatetraenoylcarnitine  (endoplasmic reticulum)
   Genes: Crat

29. Carnitine O-Acetyltransferase (HMR_2866)
   timnodonyl coenzyme a + l-carnitine <-> CoA + O-timnodonyl-L-carnitine  (endoplasmic reticulum)
   Genes: Crat

30. Carnitine O-Acetyltransferase (HMR_2870)
   cervonyl coenzyme a + l-carnitine <-> CoA + docosahexaenoylcarnitine  (endoplasmic reticulum)
   Genes: Crat

31. HMR_2875
   l-carnitine [endoplasmic reticulum] + 10z,13z,16z,19z-docosatetraenoylcarnitine [cytosol] <-> l-carnitine [cytosol] + 10z,13z,16z,19z-docosatetraenoylcarnitine [endoplasmic reticulum]
   Genes: LOC100755796

32. Carnitine O-Acetyltransferase (HMR_2876)
   10z,13z,16z,19z-docosatetraenoyl coenzyme a + l-carnitine <-> CoA + 10z,13z,16z,19z-docosatetraenoylcarnitine  (endoplasmic reticulum)
   Genes: Crat

33. HMR_2878
   l-carnitine [endoplasmic reticulum] + 12z,15z,18z,21z-tetracosatetraenoylcarnitine [cytosol] <-> l-carnitine [cytosol] + 12z,15z,18z,21z-tetracosatetraenoylcarnitine [endoplasmic reticulum]
   Genes: LOC100755796

34. Carnitine O-Acetyltransferase (HMR_2879)
   all-cis-12,15,18,21-tetracosatetraenoyl-coa + l-carnitine <-> CoA + 12z,15z,18z,21z-tetracosatetraenoylcarnitine  (endoplasmic reticulum)
   Genes: Crat

35. HMR 2884 (HMR_2884)
   l-carnitine [cytosol] + gamma-linolenoylcarnitine [endoplasmic reticulum] <-> l-carnitine [endoplasmic reticulum] + gamma-linolenyl carnitine [cytosol]
   Genes: LOC100755796

36. Carnitine O-Acetyltransferase (HMR_2886)
   CoA + gamma-linolenoylcarnitine <-> l-carnitine + gamma-linolenoyl-coa  (endoplasmic reticulum)
   Genes: Crat

37. HMR 2888 (HMR_2888)
   l-carnitine [cytosol] + O-dihomo-gamma-linolenyl-L-carnitine [endoplasmic reticulum] <-> l-carnitine [endoplasmic reticulum] + O-dihomo-gamma-linolenyl-L-carnitine [cytosol]
   Genes: LOC100755796

38. Carnitine O-Acetyltransferase (HMR_2890)
   CoA + O-dihomo-gamma-linolenyl-L-carnitine <-> dihomo-gamma-linolenyl coenzyme a + l-carnitine  (endoplasmic reticulum)
   Genes: Crat

39. Carnitine O-Acetyltransferase (HMR_2897)
   adrenyl coenzyme a + l-carnitine <-> CoA + Docosa-4,7,10,13,16-pentaenoyl carnitine  (endoplasmic reticulum)
   Genes: Crat

40. Carnitine O-Acetyltransferase (HMR_2899)
   docosa-4,7,10,13,16-pentaenoyl coenzyme a + l-carnitine <-> CoA + Docosa-4,7,10,13,16-pentaenoyl carnitine  (endoplasmic reticulum)
   Genes: Crat

41. HMR_2900
   l-carnitine [cytosol] + 11z,14z-eicosadienoylcarnitine [endoplasmic reticulum] <-> l-carnitine [endoplasmic reticulum] + 11z,14z-eicosadienoylcarnitine [cytosol]
   Genes: LOC100755796

42. Carnitine O-Acetyltransferase (HMR_2901)
   (11z,14z)-icosadienoyl coenzyme a + l-carnitine <-> CoA + 11z,14z-eicosadienoylcarnitine  (endoplasmic reticulum)
   Genes: Crat

43. HMR_2904
   l-carnitine [endoplasmic reticulum] + 10z,13z,16z-docosatrienoylcarnitine [cytosol] <-> l-carnitine [cytosol] + 10z,13z,16z-docosatrienoylcarnitine [endoplasmic reticulum]
   Genes: LOC100755796

44. Carnitine O-Acetyltransferase (HMR_2905)
   10z,13z,16z-docosatrienoyl coenzyme a + l-carnitine <-> CoA + 10z,13z,16z-docosatrienoylcarnitine  (endoplasmic reticulum)
   Genes: Crat

45. HMR_2910
   l-carnitine [cytosol] + Tetracosanoyl-carnitine [endoplasmic reticulum] <-> l-carnitine [endoplasmic reticulum] + Tetracosanoyl-carnitine [cytosol]
   Genes: LOC100755796

46. Carnitine O-Acetyltransferase (HMR_2911)
   CoA + Tetracosanoyl-carnitine <-> Lignoceroyl coenzyme A + l-carnitine  (endoplasmic reticulum)
   Genes: Crat

47. HMR_2913
   l-carnitine [endoplasmic reticulum] + nervonyl carnitine; cis-15-tetracosenoyl carnitin 24:1 cis, [cytosol] <-> l-carnitine [cytosol] + 15z-tetracosenoylcarnitine [endoplasmic reticulum]
   Genes: LOC100755796

48. HMR_2916
   l-carnitine [cytosol] + hexacosanoylcarnitine [endoplasmic reticulum] <-> l-carnitine [endoplasmic reticulum] + hexacosanoyl carnitine [cytosol]
   Genes: LOC100755796

49. Carnitine O-Acetyltransferase (HMR_2914)
   nervonyl coenzyme a + l-carnitine <-> CoA + 15z-tetracosenoylcarnitine  (endoplasmic reticulum)
   Genes: Crat

50. Carnitine O-Acetyltransferase (HMR_2917)
   CoA + hexacosanoylcarnitine <-> hexacosanoyl coa n c260coa c47h82n7o17p3s + l-carnitine  (endoplasmic reticulum)
   Genes: Crat

51. HMR_2922
   l-carnitine [endoplasmic reticulum] + tetracosapentaenoyl carnitine 3 [cytosol] <-> l-carnitine [cytosol] + 9z,12z,15z,18z,21z-tetracosapentaenoylcarnitine [endoplasmic reticulum]
   Genes: LOC100755796

52. HMR_2925
   l-carnitine [endoplasmic reticulum] + tetracosatetraenoyl carnitine [cytosol] <-> l-carnitine [cytosol] + 9z,12z,15z,18z-tetracosatetraenoylcarnitine [endoplasmic reticulum]
   Genes: LOC100755796

53. HMR_2928
   l-carnitine [endoplasmic reticulum] + tetracosapentaenoyl carnitine 6 [cytosol] <-> l-carnitine [cytosol] + 6z,9z,12z,15z,18z-tetracosapentaenoylcarnitine [endoplasmic reticulum]
   Genes: LOC100755796

54. Carnitine O-Palmitoyltransferase (HMR_2930)
   l-carnitine + tetracosahexaenoyl coenzyme a <-> CoA + 6z,9z,12z,15z,18z,21z-tetracosahexaenoylcarnitine  (cytosol)
   Genes: Cpt1a or Cpt1c or Cpt1b

55. HMR_2931
   l-carnitine [endoplasmic reticulum] + 6z,9z,12z,15z,18z,21z-tetracosahexaenoylcarnitine [cytosol] <-> l-carnitine [cytosol] + 6z,9z,12z,15z,18z,21z-tetracosahexaenoylcarnitine [endoplasmic reticulum]
   Genes: LOC100755796

56. Carnitine O-Acetyltransferase (HMR_2932)
   tetracosahexaenoyl coenzyme a + l-carnitine <-> CoA + 6z,9z,12z,15z,18z,21z-tetracosahexaenoylcarnitine  (endoplasmic reticulum)
   Genes: Crat

57. carnitine/acyl carnitine translocase, ER (r0995)
   l-carnitine [cytosol] + o acetylcarnitine c9h17no4 [endoplasmic reticulum] <-> o acetylcarnitine c9h17no4 [cytosol] + l-carnitine [endoplasmic reticulum]
   Genes: Slc25a20

58. Carnitine O-Acetyltransferase (HMR_2923)
   tetracosapentaenoyl coenzyme a, n-3 + l-carnitine <-> CoA + 9z,12z,15z,18z,21z-tetracosapentaenoylcarnitine  (endoplasmic reticulum)
   Genes: Crat

59. Carnitine O-Acetyltransferase (HMR_2926)
   tetracosatetraenoyl coenzyme a + l-carnitine <-> CoA + 9z,12z,15z,18z-tetracosatetraenoylcarnitine  (endoplasmic reticulum)
   Genes: Crat

60. Carnitine O-Acetyltransferase (HMR_2929)
   tetracosapentaenoyl coenzyme a, n-6 + l-carnitine <-> CoA + 6z,9z,12z,15z,18z-tetracosapentaenoylcarnitine  (endoplasmic reticulum)
   Genes: Crat

61. carnitine/acyl carnitine translocase, ER (r1002)
   l-carnitine [cytosol] + linoleyl carnitine [endoplasmic reticulum] <-> l-carnitine [endoplasmic reticulum] + linoleyl carnitine [cytosol]

62. carnitine/acyl carnitine translocase, ER (r1004)
   l-carnitine [cytosol] + Malonylcarnitine [endoplasmic reticulum] <-> l-carnitine [endoplasmic reticulum] + Malonylcarnitine [cytosol]

63. Utilized transport (r2508)
   hexadecanoate (n-c16:0) [cytosol] + l-carnitine [endoplasmic reticulum] <-> l-carnitine [cytosol] + hexadecanoate (n-c16:0) [endoplasmic reticulum]

64. Utilized transport (r2514)
   hexadecenoate (n-c16:1) [cytosol] + l-carnitine [endoplasmic reticulum] <-> l-carnitine [cytosol] + hexadecenoate (n-c16:1) [endoplasmic reticulum]

65. fatty acyl-CoA transport via diffusion (ARACHDCOAtr)
   c20:4-coa [cytosol] <-> c20:4-coa [endoplasmic reticulum]
   Genes: Slc27a1 or Slc27a4 or Cd36

66. AMP/ATP transporter, endoplasmic reticulum (ATP2ter)
   atp c10h12n5o13p3 [cytosol] + amp c10h12n5o7p [endoplasmic reticulum] <-> amp c10h12n5o7p [cytosol] + atp c10h12n5o13p3 [endoplasmic reticulum]

67. carbamoyl phosphate transport, endoplasmic reticulum (CBPter)
   diphosphate [cytosol] + phosphate [cytosol] + carbamoyl phosphate [cytosol] <-> carbamoyl phosphate [endoplasmic reticulum] + phosphate [endoplasmic reticulum] + diphosphate [endoplasmic reticulum]

68. ceramide transport protein (CERT1rt)
   n-acylsphingosine [cytosol] <-> n-acylsphingosine [endoplasmic reticulum]
   Genes: Cert1

69. choline intracellular transport (CHOLtr)
   choline c5h14no [endoplasmic reticulum] <-> choline c5h14no [cytosol]

70. transport of cholesterol into the cytosol (CHSTEROLtrc)
   chsterol c [endoplasmic reticulum] <-> chsterol c [cytosol]
   Genes: Stard3

71. CO2 endoplasmic reticular transport via diffusion (CO2ter)
   co2 [cytosol] <-> co2 [endoplasmic reticulum]

72. fatty acyl-CoA transport via diffusion (CRVNCOAtr)
   cervonyl coenzyme a [endoplasmic reticulum] <-> cervonyl coenzyme a [cytosol]

73. diacylglycerol ER export (DAG_HSter)
   Diacylglycerol [endoplasmic reticulum] -> Diacylglycerol [cytosol]

74. fatty acyl-CoA transport via diffusion (DCSPTN1COAtr)
   docosa-4,7,10,13,16-pentaenoyl coenzyme a [cytosol] <-> docosa-4,7,10,13,16-pentaenoyl coenzyme a [endoplasmic reticulum]

75. Dehydroepiandrosterone transport (DHEAtr)
   dehydroepiandrosterone [endoplasmic reticulum] <-> dehydroepiandrosterone [cytosol]

76. EDRxns035
   (5z,9e,14z)-(8xi,11r,12s)-11,12-epoxy-8-hydroxyicosa-5,9,14-trienoate [endoplasmic reticulum] <-> (5z,9e,14z)-(8xi,11r,12s)-11,12-epoxy-8-hydroxyicosa-5,9,14-trienoate [extracellular space]
   Genes: Slc27a1

77. glucuronidated compound transport (ESTRADIOLGLCtr)
   17beta-estradiol 3-glucosiduronic acid [cytosol] <-> 17beta-estradiol 3-glucosiduronic acid [endoplasmic reticulum]

78. FADH2 transporter, endoplasmic reticulum (FADH2tru)
   FADH2 [cytosol] -> FADH2 [endoplasmic reticulum]

79. FAD transporter, endoplasmic reticulum (FADtru)
   FAD [endoplasmic reticulum] -> FAD [cytosol]

80. FOR transporter, endoplasmic reticulum (FORtr)
   formate [cytosol] <-> formate [endoplasmic reticulum]

81. glucose 6-phosphate, inorganic phosphate antiport, endoplasmic reticular transport (G6Pt6er)
   phosphate [endoplasmic reticulum] + d-glucose 6-phosphate [cytosol] <-> phosphate [cytosol] + d-glucose 6-phosphate [endoplasmic reticulum]
   Genes: Slc37a1 or Slc37a4 or Slc37a2

82. glucose 6-phosphate endoplasmic reticular transport via diffusion (G6Pter)
   d-glucose 6-phosphate [cytosol] <-> d-glucose 6-phosphate [endoplasmic reticulum]
   Genes: Slc37a3 or Slc37a4

83. GDP cytosol - ER transport (GDPtr)
   gdp c10h12n5o11p2 [cytosol] <-> GDP [endoplasmic reticulum]

84. intracellular transport (GLUtr)
   l-glutamate(1-) [cytosol] <-> l-glutamate(1-) [endoplasmic reticulum]

85. glutathione transport via diffusion (GTHRDtr)
   reduced glutathione [cytosol] <-> reduced glutathione [endoplasmic reticulum]

86. Transport of Protein-linked serine residue (glycosaminoglycan attachment site), Endoplasmic Reticulum (HMR_7198)
   protein-linked serine residue (glycosaminoglycan attachment site) [lysosome] <-> protein-linked serine residue (glycosaminoglycan attachment site) [endoplasmic reticulum]

87. leukotriene intracellular transport (LEUKTRA4tr)
   leukotriene a4 cytosol [cytosol] <-> leukotriene a4 cytosol [endoplasmic reticulum]

88. leukotriene intracellular transport (LEUKTRD4tr)
   leukotriene d4 er [cytosol] <-> leukotriene d4 er [endoplasmic reticulum]

89. Ammonia Er Transport, Diffusion (NH4tr)
   ammonium [endoplasmic reticulum] <-> ammonium [cytosol]

90. O2 transport, endoplasmic reticulum (O2ter)
   o2 [cytosol] <-> o2 [endoplasmic reticulum]

91. Transport of Lysophosphatidylethanolamine (PEHSFABPe)
   2 phosphatidylethanolamine [cytosol] <-> 2 phosphatidylethanolamine [endoplasmic reticulum]
   Genes: Fabp1

92. phosphate transport, endoplasmic reticulum (PIter)
   phosphate [endoplasmic reticulum] <-> phosphate [cytosol]
   Genes: Slc37a4

93. retinoic acid transport in ER (13-cis) (RETNtr2)
   13-cis-retinoate [cytosol] -> 13-cis-retinoate [endoplasmic reticulum]

94. Fatty Acid Intracellular Transport (Rtotalter)
   rtotal c [cytosol] <-> r total [endoplasmic reticulum]

95. sphingosine intracellular transport (SPHINGStr)
   sphingosine cytosol [cytosol] <-> sphingosine cytosol [endoplasmic reticulum]

96. sphingosine-1-phosphate transport (SPHS1Ptr)
   sphingosine 1-phosphate [cytosol] <-> sphingosine 1-phosphate [endoplasmic reticulum]
   Genes: Spns1 or Spns2 or Spns3

97. SameRxns110
   phosphatidylinositol 4,5-bisphosphate [endoplasmic reticulum] <-> phosphatidylinositol 4,5-bisphosphate [cytosol]

98. SameRxns129
   acetate [endoplasmic reticulum] <-> acetate [extracellular space]

99. SameRxns166
   all-trans-retinol [extracellular space] -> all-trans-retinol [endoplasmic reticulum]

100. Thromboxane B2 transport (TXB2tr)
   thromboxane-b2 [cytosol] <-> thromboxane b2 [endoplasmic reticulum]
   Genes: Slc22a1 or Slc22a2 or Slc22a3

101. Transport reaction (r0826)
   myo-inositol [cytosol] -> myo-inositol [endoplasmic reticulum]

102. Free diffusion (r0840)
   alpha-d-ribose 5-phosphate [cytosol] <-> alpha-d-ribose 5-phosphate [endoplasmic reticulum]

103. Resistance-Nodulation-Cell Division (RND) TCDB:2.A.65.1.1 (r0960)
   bilirubin cytosol [cytosol] + sodium [cytosol] <-> bilirubin cytosol [endoplasmic reticulum] + sodium [endoplasmic reticulum]
   Genes: Cp

104. Postulated transport reaction (r1010)
   n-[(r)-pantothenoyl]-l-cysteinate [cytosol] <-> n-[(r)-pantothenoyl]-l-cysteinate [mitochondrion]

105. Active transport (r1024)
   h2o [endoplasmic reticulum] + atp c10h12n5o13p3 [endoplasmic reticulum] + 7alpha-hydroxycholest-4-en-3-one [endoplasmic reticulum] -> H+ [endoplasmic reticulum] + adp c10h12n5o10p2 [endoplasmic reticulum] + phosphate [endoplasmic reticulum] + 7alpha-hydroxycholest-4-en-3-one [cytosol]

106. Utilized transport (r2506)
   phosphate [cytosol] + sodium [cytosol] <-> phosphate [endoplasmic reticulum] + sodium [endoplasmic reticulum]

107. Phytoceramide Transport, Endoplasmatic Reticulum (PHCRMter)
   phytoceramide [cytosol] -> phytoceramide [endoplasmic reticulum]
   Genes: Mtmr3

108. Dihydroceramide Transport, Endoplasmatic Reticulum (DHCRMter)
   dihydroceramide [cytosol] -> dihydroceramide [endoplasmic reticulum]

109. Alkaline Ceramidase 1 (Acer1) Or Alkaline Ceramidase 3 (Acer3) (ACER12r)
   h2o + dihydroceramide -> r total + sphinganine c18h40no2  (endoplasmic reticulum)
   Genes: Acer1 or Acer3

110. sphinganine intracellular transport (SPHGNtr)
   sphinganine c18h40no2 [endoplasmic reticulum] <-> sphinganine c18h40no2 [cytosol]

111. Transport of 3-oxo-dihomo-gama-linolenoyl-coa, Endoplasmatic Reticulum (3OXDHGLtr)
   3-oxo-dihomo-gama-linolenoyl-coa [cytosol] <-> 3-oxo-dihomo-gama-linolenoyl-coa [endoplasmic reticulum]

112. Transport of hexadecanediocacid, endoplasmic reticulum (HEXDIAC)
   hexadecanediocacid [cytosol] <-> hexadecanediocacid [endoplasmic reticulum]

113. HMR 9627 (HMR_9627)
   galactosyl glucosyl ceramide [endoplasmic reticulum] <-> galactosyl glucosyl ceramide [cytosol]

114. Phytosphingosine Transport, from Er to Cytosol (Flippase?) (PHSPHINGStr)
   phytosphingosine [endoplasmic reticulum] -> phytosphingosine [cytosol]

115. BiGGRxn56
   atp c10h12n5o13p3 [cytosol] + h2o [cytosol] + calcium(2+) [endoplasmic reticulum] <-> H+ [cytosol] + phosphate [cytosol] + adp c10h12n5o10p2 [cytosol] + calcium [cytosol]
   Genes: Atp2a2 or Atp2a1 or Atp2c1 or Atp2c2

116. Calcium ATPase, endoplasmic reticulum (CAATPaser)
   atp c10h12n5o13p3 [cytosol] + h2o [cytosol] + 2 calcium [cytosol] -> phosphate [cytosol] + adp c10h12n5o10p2 [cytosol] + H+ [endoplasmic reticulum] + 2 calcium(2+) [endoplasmic reticulum]
   Genes: Atp2a3

117. GDPFuc ER transport via GMP antiport (GDPFUCtr)
   gdp-l-fucose [cytosol] + gmp(3-) [endoplasmic reticulum] <-> gdp-l-fucose [endoplasmic reticulum] + gmp c10h12n5o8p [cytosol]

118. GMP transport (ER) (GMPtr)
   gmp c10h12n5o8p [cytosol] <-> gmp(3-) [endoplasmic reticulum]

119. HMR 6385 (HMR_6385)
   udpgalactose [cytosol] + ump c9h11n2o9p [endoplasmic reticulum] -> ump c9h11n2o9p [cytosol] + udpgalactose [endoplasmic reticulum]
   Genes: Slc35a2

120. UDPGlcA endoplasmic reticulum transport via UMP antiport (UDPGLCAter)
   ump c9h11n2o9p [cytosol] + udp-d-glucuronate [endoplasmic reticulum] <-> udp-d-glucuronate [cytosol] + ump c9h11n2o9p [endoplasmic reticulum]
   Genes: Slc35d1

121. UDP-Glc endoplasmic reticulum transport via CMP antiport (UDPGLCter)
   udpglucose [cytosol] + ump c9h11n2o9p [endoplasmic reticulum] <-> ump c9h11n2o9p [cytosol] + udpglucose [endoplasmic reticulum]

122. UDP-Xyl endoplasmic reticular transport via CMP antiport (UDPXYLter)
   ump c9h11n2o9p [endoplasmic reticulum] + udp-d-xylose [cytosol] <-> ump c9h11n2o9p [cytosol] + udp-d-xylose [endoplasmic reticulum]

123. UDP-GalNAc endoplasmic reticulum transport via CMP antiport (UGALNACter)
   ump c9h11n2o9p [endoplasmic reticulum] + udp-n-acetyl-d-galactosamine [cytosol] <-> ump c9h11n2o9p [cytosol] + udp-n-acetyl-d-galactosamine(2-) [endoplasmic reticulum]
   Genes: Slc35d1

124. Drug/Metabolite Transporter (DMT) TCDB:2.A.7.12.7 (r0845)
   udp-n-acetyl-d-glucosamine [cytosol] + ump c9h11n2o9p [endoplasmic reticulum] -> udp-n-acetyl-d-glucosamine [endoplasmic reticulum] + ump c9h11n2o9p [cytosol]
   Genes: Slc35a3